Path2Models BMID000000141650: Carbon fixation pathways in prokaryotes
Organism: Cyanothece sp. (strain PCC 8801)
24 reactions and 43 genes.
The model assigns no subsystems; reactions are grouped by the KEGG pathway of their KEGG reaction, so a group may be only a fragment of its pathway. Arrows are two-way because the pipeline did not curate directions.

1. Succinate:CoA ligase (ADP-forming) (MNXR4958_i), EC 6.2.1.4, 6.2.1.5
   ADP + phosphate + succinyl-CoA(5-) ⇌ CoA + succinate(2-) + ATP  (intracellular)
   Genes: PCC8801_0526 or PCC8801_1189

2. Succinate:(acceptor) oxidoreductase (MNXR55430_i), EC 1.3.5.1, 1.3.99.1
   H(+) + succinate(2-) + FAD ⇌ H(+) + FADH2 + fumarate(2-)  (intracellular)
   Genes: PCC8801_0395 or PCC8801_1856

3. (S)-malate hydro-lyase (fumarate-forming) (MNXR2338_i), EC 4.2.1.2
   H2O + fumarate(2-) ⇌ (S)-malate  (intracellular)
   Genes: PCC8801_3201 or MetaCyc_GHLK_3239_MONOMER

4. (S)-malate:NAD+ oxidoreductase (MNXR3464_i), EC 1.1.1.299, 1.1.1.37, 1.1.1.38
   H(+) + NADH(2-) + oxaloacetate ⇌ NAD(+) + (S)-malate  (intracellular)
   Genes: PCC8801_0522

5. succinyl-CoA:malate CoA-transferase (MNXR14596_i), EC 2.8.3.-
   succinyl-CoA(5-) + (S)-malate ⇌ (S)-malyl-CoA + succinate(2-)  (intracellular)
   Genes: PCC8801_0526 or PCC8801_1189

6. (3S)-3-carboxy-3-hydroxypropanoyl-CoA glyoxylate-lyase (acetyl-CoA-forming) (MNXR7109_i), EC 4.1.3.24
   acetyl-CoA(4-) + glyoxylate ⇌ (S)-malyl-CoA  (intracellular)

7. 5-methyltetrahydrofolate:NAD+ oxidoreductase (MNXR3644_i), EC 1.5.1.20
   H(+) + NADH(2-) + (6R)-5,10-methylenetetrahydrofolate ⇌ 5-methyltetrahydrofolate(2-) + NAD(+)  (intracellular)
   Genes: PCC8801_2050 or MetaCyc_GHLK_2065_MONOMER

8. isocitrate hydro-lyase (cis-aconitate-forming) (MNXR30609_i), EC 4.2.1.3
   H2O + cis-aconitate(3-) ⇌ isocitrate(3-)  (intracellular)
   Genes: PCC8801_1881

9. Isocitrate:NADP+ oxidoreductase (decarboxylating) (MNXR31729_i), EC 1.1.1.42
   CO(2) + 2-oxoglutarate + NADPH ⇌ NADP(+) + isocitrate(3-)  (intracellular)
   Genes: PCC8801_3969

10. 5,10-methylenetetrahydrofolate:NADP+ oxidoreductase (MNXR3642_i), EC 1.5.1.5
   (6R)-5,10-methylenetetrahydrofolate + NADP(+) ⇌ (6R)-5,10-methenyltetrahydrofolate + NADPH  (intracellular)
   Genes: PCC8801_1592 or MetaCyc_GHLK_1603_MONOMER

11. 5,10-Methenyltetrahydrofolate 5-hydrolase (decyclizing) (MNXR3641_i), EC 3.5.4.9, 6.3.4.3
   H2O + (6R)-5,10-methenyltetrahydrofolate ⇌ H(+) + 10-formyltetrahydrofolate(2-)  (intracellular)
   Genes: PCC8801_1592 or MetaCyc_GHLK_1603_MONOMER

12. Formate:tetrahydrofolate ligase (ADP-forming) (MNXR2319_i), EC 3.5.4.9, 6.3.4.3
   ATP + formate + (6S)-5,6,7,8-tetrahydrofolate ⇌ 10-formyltetrahydrofolate(2-) + ADP + phosphate  (intracellular)
   Genes: PCC8801_1102 or PCC8801_1316 or MetaCyc_GHLK_1603_MONOMER

13. citrate hydro-lyase (cis-aconitate-forming) (MNXR443_i), EC 4.2.1.3, 4.2.1.4
   H2O + cis-aconitate(3-) ⇌ citrate  (intracellular)
   Genes: PCC8801_1881 or MetaCyc_GHLK_1895_MONOMER

14. acetyl-CoA:oxaloacetate C-acetyltransferase [(pro-S)-carboxymethyl-forming, ADP-phosphorylating] (MNXR389_i), EC 2.3.3.8, 4.1.3.6
   CoA + citrate + ATP ⇌ acetyl-CoA(4-) + oxaloacetate + ADP + phosphate  (intracellular)
   Genes: PCC8801_1377

15. Acetate:CoA ligase (AMP-forming) (MNXR453_i), EC 6.2.1.1
   diphosphate(3-) + AMP + acetyl-CoA(4-) ⇌ CoA + acetate + ATP  (intracellular)
   Genes: PCC8801_3513 or MetaCyc_GHLK_3554_MONOMER

16. ATP:acetate phosphotransferase (MNXR390_i), EC 2.7.2.1, 2.7.2.15
   acetyl phosphate(2-) + ADP ⇌ acetate + ATP  (intracellular)
   Genes: PCC8801_3887 or MetaCyc_GHLK_3936_MONOMER

17. acetyl-CoA:phosphate acetyltransferase (MNXR4502_i), EC 2.3.1.8
   CoA + acetyl phosphate(2-) ⇌ acetyl-CoA(4-) + phosphate  (intracellular)
   Genes: PCC8801_3476 or MetaCyc_GHLK_3517_MONOMER

18. Acetyl-CoA:carbon-dioxide ligase (ADP-forming) (MNXR358_i), EC 6.4.1.2
   H(+) + malonyl-CoA(5-) + ADP + phosphate ⇌ acetyl-CoA(4-) + ATP + bicarbonate  (intracellular)
   Genes: PCC8801_0202 or PCC8801_0548 or PCC8801_0910 or PCC8801_1426

19. pyruvate:ferredoxin 2-oxidoreductase (CoA-acetylating) (MNXR56605_i), EC 1.2.7.-, 1.2.7.1
   H(+) + CO(2) + reduced ferredoxin + acetyl-CoA(4-) ⇌ CoA + oxidized ferredoxin + pyruvate  (intracellular)
   Genes: PCC8801_1231 or PCC8801_2883 or PCC8801_3920 or PCC8801_4151 or PCC8801_3918

20. carbon-monoxide,water:ferredoxin oxidoreductase (MNXR8397_i), EC 1.2.7.4
   CO(2) + reduced ferredoxin ⇌ oxidized ferredoxin + H2O + carbon monoxide(1+)  (intracellular)
   Genes: PCC8801_0369

21. 2-oxoglutarate:ferredoxin oxidoreductase (decarboxylating) (MNXR3972_i), EC 1.2.7.3
   2 H(+) + CO(2) + 2 reduced ferredoxin + succinyl-CoA(5-) ⇌ CoA + 2 oxidized ferredoxin + 2-oxoglutarate  (intracellular)
   Genes: PCC8801_3920

22. ATP:pyruvate,water phosphotransferase (MNXR4414_i), EC 2.7.9.2
   H2O + pyruvate + ATP ⇌ 2 H(+) + AMP + phosphoenolpyruvate + phosphate  (intracellular)
   Genes: PCC8801_0607 or PCC8801_3257 or PCC8801_3944 or PCC8801_2254 or PCC8801_2582 or MetaCyc_GHLK_3296_MONOMER or MetaCyc_GHLK_3993_MONOMER

23. phosphate:oxaloacetate carboxy-lyase (adding phosphate;phosphoenolpyruvate-forming) (MNXR4381_i), EC 4.1.1.31
   H(+) + oxaloacetate + phosphate ⇌ CO(2) + H2O + phosphoenolpyruvate  (intracellular)
   Genes: PCC8801_3469 or PCC8801_4042

24. ATP:pyruvate,phosphate phosphotransferase (MNXR4389_i), EC 2.7.9.1
   pyruvate + ATP + phosphate ⇌ H(+) + diphosphate(3-) + AMP + phosphoenolpyruvate  (intracellular)
   Genes: MetaCyc_GHLK_611_MONOMER